Purine and Pyrimidine Biosynthesis in an organism or community that the file does not name
Subsystem of GintestinalisAssemblageBGS_B (maureencarey/paradigm), a genome-scale metabolic model of an organism or community that the file does not name. It holds 3 reactions and 5 genes.
The model file names no subsystems; reactions are grouped by the subsystem or pathway that their identifiers have in BiGG, VMH, KEGG or MetaCyc, so a group may be only a fragment of its pathway.

- ATP + L-Glutamine + H2O + UTP => ADP + CTP + L-Glutamate + 2 H+ + Phosphate in the cytosol. CTP synthase (glutamine) (EC 6.3.4.2), encoded by GSB_17587-t26_1-p1 or GSB_4507-t26_1-p1.
- DATP + GMP => DADP + GDP in the cytosol. Guanylate kinase  GMPdATP (EC 2.7.4.8), encoded by GSB_7203-t26_1-p1.
- Alpha-D-Ribose 5-phosphate + Uracil => H2O + Pseudouridine 5 phosphate C9H11N2O9P in the cytosol. YUMP synthetase, encoded by GSB_16311-t26_1-p1 or GSB_89746-t26_1-p1.